methylerythritol phosphate pathway I in Escherichia coli O157:H7 str. Sakai
Subsystem of Escherichia_coli_O157:H7_str._Sakai_Metacyc (JunGeng/Microbiota-D3), a genome-scale metabolic model of Escherichia coli O157:H7 str. Sakai. It holds 9 reactions and 8 genes.

reaction | equation | compartment | EC | gene rule | PMID
DXS-RXN: 1-deoxy-D-xylulose-5-phosphate synthase;1-deoxy-D-xylulose 5-phosphate synthase;1-deoxyxylulose-5-phosphate synthase | D-glyceraldehyde 3-phosphate + H+ + pyruvate => CO2 + 1-deoxy-D-xylulose 5-phosphate | system | 2.2.1.7 | dxs | -
DXPREDISOM-RXN: 1-deoxy-D-xylulose 5-phosphate reductoisomerase;1-deoxy-D-ribulose 5-phosphate reductoisomerase | 2-C-methyl-D-erythritol 4-phosphate + NADP+ <=> 1-deoxy-D-xylulose 5-phosphate + NADPH + H+ | system | 1.1.1.267 | dxr | -
2.7.7.60-RXN: 2-C-methyl-D-erythritol 4-phosphate cytidylyltransferase;4-diphosphocytidyl-2C-methyl-D-erythritol synthase | 2-C-methyl-D-erythritol 4-phosphate + CTP + H+ => 4-(cytidine 5'-diphospho)-2-C-methyl-D-erythritol + diphosphate | system | 2.7.7.60 | ispD | -
2.7.1.148-RXN: 4-(cytidine 5'-diphospho)-2-C-methyl-D-erythritol kinase;4-diphosphocytidyl-2-C-methyl-D-erythritol kinase | 4-(cytidine 5'-diphospho)-2-C-methyl-D-erythritol + ATP => 2-phospho-4-(cytidine 5'-diphospho)-2-C-methyl-D-erythritol + ADP + H+ | system | 2.7.1.148 | ispE | -
RXN0-302: 2-C-methyl-D-erythritol 2,4-cyclodiphosphate synthase;2C-methyl-D-erythritol 2,4-cyclodiphosphate synthase | 2-phospho-4-(cytidine 5'-diphospho)-2-C-methyl-D-erythritol => 2-C-methyl-D-erythritol-2,4-cyclodiphosphate + CMP | system | 4.6.1.12 | ispF | -
RXN-15878: 1-hydroxy-2-methyl-2-(E)-butenyl 4-diphosphate synthase | 2-C-methyl-D-erythritol-2,4-cyclodiphosphate + Reduced-flavodoxins => (E)-4-hydroxy-3-methylbut-2-en-1-yl diphosphate + Oxidized-flavodoxins + H+ + H2O | system | 1.17.7.3 | ispG | -
ISPH2-RXN: isopentenyl-diphosphate:NAD(P)+ oxidoreductase | (E)-4-hydroxy-3-methylbut-2-en-1-yl diphosphate + 2 H+ + 2 Reduced-ferredoxins => isopentenyl diphosphate + 2 Oxidized-ferredoxins + H2O | system | 1.17.7.4 | ispH | -
IPPISOM-RXN: isopentenyl-diphosphate Delta-isomerase;isopentenyl-diphosphate delta-isomerase;isopentenyl diphosphate isomerase;isopentenyl pyrophosphate isomerase;IPP isomerase | isopentenyl diphosphate <=> dimethylallyl diphosphate | system | 5.3.3.2 | idi | -
RXN0-884: dimethylallyl-diphosphate:NAD(P)+ oxidoreductase | (E)-4-hydroxy-3-methylbut-2-en-1-yl diphosphate + 2 H+ + 2 Reduced-ferredoxins => dimethylallyl diphosphate + 2 Oxidized-ferredoxins + H2O | system | 1.17.7.4 | ispH | -